Pathway: Pentose phosphate pathway - Pasteurella multocida subsp. multocida HN06
KEGG pathway pmv00030
Organism: Pasteurella multocida subsp. multocida HN06 (Prokaryotes > Bacteria > other Gammaproteobacteria > Pasteurella)
Projected from a reference pathway through KEGG orthologs, so not all of it need apply to this organism.
Class: Metabolism > Carbohydrate metabolism

The pentose phosphate pathway is a process of glucose turnover that produces NADPH as reducing equivalents and pentoses as essential parts of nucleotides. There are two different phases in the pathway. One is irreversible oxidative phase in which glucose-6P is converted to ribulose-5P by oxidative decarboxylation, and NADPH is generated. The other is reversible non-oxidative phase in which phosphorylated sugars are interconverted to generate xylulose-5P, ribulose-5P, and ribose-5P. Phosphoribosyl pyrophosphate (PRPP) formed from ribose-5P is an activated compound used in the biosynthesis of histidine and purine/pyrimidine nucleotides. This pathway map also shows the Entner-Doudoroff pathway where 6-P-gluconate is dehydrated and then cleaved into pyruvate and glyceraldehyde-3P.

Pentose phosphate pathway (Pentose phosphate cycle) (module M00004, complete in this genome):
(1) beta-D-Glucose 6-phosphate => D-Glucono-1,5-lactone 6-phosphate. beta-D-Glucose 6-phosphate + NADP+ <=> D-Glucono-1,5-lactone 6-phosphate + NADPH + H+ (R02736, EC 1.1.1.363, 1.1.1.49). Catalysed by glucose-6-phosphate 1-dehydrogenase: zwf (PMCN06_1811). Alternatively: beta-D-Glucose 6-phosphate + NAD+ <=> D-Glucono-1,5-lactone 6-phosphate + NADH + H+ (R10907, EC 1.1.1.363). Catalysed by glucose-6-phosphate 1-dehydrogenase: zwf.
(2) D-Glucono-1,5-lactone 6-phosphate => 6-Phospho-D-gluconate. D-Glucono-1,5-lactone 6-phosphate + H2O <=> 6-Phospho-D-gluconate (R02035, EC 3.1.1.31). Catalysed by 6-phosphogluconolactonase: devB (PMCN06_1812).
(3) 6-Phospho-D-gluconate => D-Ribulose 5-phosphate. 6-Phospho-D-gluconate + NADP+ <=> D-Ribulose 5-phosphate + CO2 + NADPH + H+ (R01528, EC 1.1.1.44). Catalysed by 6-phosphogluconate dehydrogenase: gnd (PMCN06_1816). Alternatively: 6-Phospho-D-gluconate + NAD+ <=> D-Ribulose 5-phosphate + CO2 + NADH + H+ (R10221, EC 1.1.1.343). Catalysed by 6-phosphogluconate dehydrogenase: gnd.
(4) D-Ribulose 5-phosphate <=> D-Xylulose 5-phosphate (R01529, EC 5.1.3.1). Catalysed by ribulose-phosphate 3-epimerase: rpe (PMCN06_1885), lsrE (PMCN06_1945).
(5) From the product of step 3: D-Ribulose 5-phosphate <=> D-Ribose 5-phosphate. D-Ribose 5-phosphate <=> D-Ribulose 5-phosphate (R01056, EC 5.3.1.6). Catalysed by ribose 5-phosphate isomerase A: rpiA (PMCN06_2188); ribose 5-phosphate isomerase B: rpiB (PMCN06_2214).
(6) D-Ribose 5-phosphate + D-Xylulose 5-phosphate <=> Sedoheptulose 7-phosphate + D-Glyceraldehyde 3-phosphate. Sedoheptulose 7-phosphate + D-Glyceraldehyde 3-phosphate <=> D-Ribose 5-phosphate + D-Xylulose 5-phosphate (R01641, EC 2.2.1.1). Catalysed by transketolase: tkt (PMCN06_1906), tkt (PMCN06_2221).
(7) Sedoheptulose 7-phosphate + D-Glyceraldehyde 3-phosphate <=> D-Erythrose 4-phosphate + D-Fructose 6-phosphate (R08575, EC 2.2.1.2). Catalysed by transaldolase: tal (PMCN06_1867), tal (PMCN06_2220).
(8) D-Erythrose 4-phosphate + D-Xylulose 5-phosphate <=> D-Fructose 6-phosphate + D-Glyceraldehyde 3-phosphate. D-Fructose 6-phosphate + D-Glyceraldehyde 3-phosphate <=> D-Erythrose 4-phosphate + D-Xylulose 5-phosphate (R01067, EC 2.2.1.1). Catalysed by transketolase: tkt.
(9) D-Fructose 6-phosphate <=> alpha-D-Glucose 6-phosphate. alpha-D-Glucose 6-phosphate <=> D-Fructose 6-phosphate (R13199, EC 5.3.1.9). Catalysed by glucose-6-phosphate isomerase: pgi (PMCN06_0436).
(10) alpha-D-Glucose 6-phosphate <=> beta-D-Glucose 6-phosphate (R02739, EC 5.3.1.9). Catalysed by glucose-6-phosphate isomerase: pgi.

Formaldehyde assimilation, ribulose monophosphate pathway (module M00345, partly present):
(1) D-Ribulose 5-phosphate + Formaldehyde <=> D-arabino-Hex-3-ulose 6-phosphate. Reaction R05338. No gene is listed for this step.
(2) D-arabino-Hex-3-ulose 6-phosphate <=> D-Fructose 6-phosphate. Reaction R05339. No gene is listed for this step.
(3) D-Fructose 6-phosphate => D-Fructose 1,6-bisphosphate. ATP + D-Fructose 6-phosphate <=> ADP + D-Fructose 1,6-bisphosphate (R00756, EC 2.7.1.11). Catalysed by 6-phosphofructokinase 1: pfkA (PMCN06_1238).
(4) D-Fructose 1,6-bisphosphate <=> D-Glyceraldehyde 3-phosphate. D-Fructose 1,6-bisphosphate <=> Glycerone phosphate + D-Glyceraldehyde 3-phosphate (R01068, EC 4.1.2.13). Catalysed by fructose-bisphosphate aldolase, class II: fbaA (PMCN06_1510), fbaA (PMCN06_1630).

Further reactions:
2-Dehydro-3-deoxy-6-phospho-D-gluconate <=> D-Glyceraldehyde 3-phosphate + Pyruvate (R05605, EC 4.1.2.14). Catalysed by 2-dehydro-3-deoxyphosphogluconate aldolase / (4S)-4-hydroxy-2-oxoglutarate aldolase: eda (PMCN06_0285).
D-Ribose 5-phosphate <=> 5-Phospho-alpha-D-ribose 1-diphosphate. ATP + D-Ribose 5-phosphate <=> AMP + 5-Phospho-alpha-D-ribose 1-diphosphate (R01049, EC 2.7.6.1). Catalysed by ribose-phosphate pyrophosphokinase: prsA (PMCN06_1049).
D-Fructose 1,6-bisphosphate => D-Fructose 6-phosphate. D-Fructose 1,6-bisphosphate + H2O <=> D-Fructose 6-phosphate + Orthophosphate (R00762, EC 3.1.3.11). Catalysed by fructose-1,6-bisphosphatase II: glpX (PMCN06_1747); fructose-1,6-bisphosphatase I: fbp (PMCN06_0303).
alpha-D-Glucose 6-phosphate <=> beta-D-Fructose 6-phosphate (R02740, EC 5.3.1.9). Catalysed by glucose-6-phosphate isomerase: pgi.
D-Gluconic acid => 6-Phospho-D-gluconate. ATP + D-Gluconic acid <=> ADP + 6-Phospho-D-gluconate (R01737, EC 2.7.1.12). Catalysed by gluconokinase: gntK (PMCN06_0862).
D-Glucono-1,5-lactone => D-Gluconic acid. D-Glucono-1,5-lactone + H2O <=> D-Gluconic acid (R01519, EC 3.1.1.17). Catalysed by gluconolactonase: gnl (PMCN06_1912).
D-Ribose <=> D-Ribose 5-phosphate. ATP + D-Ribose <=> ADP + D-Ribose 5-phosphate (R01051, EC 2.7.1.15). Catalysed by ribokinase: rbsK (PMCN06_1150).
2-Deoxy-D-ribose 5-phosphate <=> D-Glyceraldehyde 3-phosphate. 2-Deoxy-D-ribose 5-phosphate <=> D-Glyceraldehyde 3-phosphate + Acetaldehyde (R01066, EC 4.1.2.4). Catalysed by deoxyribose-phosphate aldolase: deoC (PMCN06_2011).
Deoxyribose <=> 2-Deoxy-D-ribose 5-phosphate. 2-Deoxy-D-ribose 5-phosphate + ADP <=> Deoxyribose + ATP (R02750, EC 2.7.1.15). Catalysed by ribokinase: rbsK.

Modules complete in this genome:
Pentose phosphate pathway (Pentose phosphate cycle) (M00004)
PRPP biosynthesis, ribose-5P => PRPP (M00005)
Pentose phosphate pathway, oxidative phase, glucose-6P => ribulose-5P (M00006)
Pentose phosphate pathway, non-oxidative phase, fructose-6P => ribose-5P (M00007)
